DNA replication - Mycobacterium avium subsp. paratuberculosis E93
KEGG pathway mavu03030
Organism: Mycobacterium avium subsp. paratuberculosis E93 (Prokaryotes > Bacteria > Actinomycetota > Mycobacterium)
Derived from the reference map by orthology, which does not show that the pathway is active here.
Class: Genetic Information Processing > Replication and repair

[Genes]
* RE97_17705: DNA polymerase III subunit epsilon [K02342; EC 2.7.7.7]
* RE97_12910: DNA polymerase III subunit alpha [K02337; EC 2.7.7.7]
* RE97_17660: DNA polymerase III subunits gamma and tau [K02343; EC 2.7.7.7]
* RE97_07970: hypothetical protein [K02340; EC 2.7.7.7]
* RE97_00010: DNA polymerase III subunit beta [K02338; EC 2.7.7.7]
* RE97_18925: DNA helicase [K02314; EC 5.6.2.3]
* RE97_08455: DNA primase [K02316; EC 2.7.7.101]
* RE97_18940: single-stranded DNA-binding protein [K03111]
* RE97_07595: hypothetical protein [K03111]
* RE97_09230: acid phosphatase [K22316; EC 3.1.26.4, 3.1.3.73]
* RE97_04090: ribonuclease HII [K03470; EC 3.1.26.4]
* RE97_12575: DNA polymerase I [K02335; EC 2.7.7.7]
* RE97_03650: NAD-dependent DNA ligase LigA [K01972; EC 6.5.1.2]
